5-aminoimidazole ribonucleotide biosynthesis I in Dyadobacter sp. SG02
Subsystem of Dyadobacter_sp_SG02 (AuReMe/HoloInteract), a genome-scale metabolic model of Dyadobacter sp. SG02. It holds 5 reactions and 5 genes.

1. phosphoribosylamine--glycine ligase (GLYRIBONUCSYN-RXN)
   5-phospho-β-D-ribosylamine + ATP + glycine => H+ + ADP + phosphate + N1-(5-phospho-β-D-ribosyl)glycinamide  (cytosol)
   Genes: BMW93_RS29480

2. phosphoribosylglycinamide formyltransferase (GART-RXN)
   an N10-formyltetrahydrofolate + N1-(5-phospho-β-D-ribosyl)glycinamide <=> a tetrahydrofolate + N2-formyl-N1-(5-phospho-β-D-ribosyl)glycinamide + H+  (cytosol)
   Genes: BMW93_RS16595

3. phosphoribosylformylglycinamidine synthase (FGAMSYN-RXN)
   N2-formyl-N1-(5-phospho-β-D-ribosyl)glycinamide + ATP + L-glutamine + H2O => H+ + L-glutamate + ADP + phosphate + 2-(formamido)-N1-(5-phospho-β-D-ribosyl)acetamidine  (cytosol)
   Genes: BMW93_RS30740

4. AIR synthase-related protein (AIRS-RXN)
   ATP + 2-(formamido)-N1-(5-phospho-β-D-ribosyl)acetamidine => H+ + ADP + phosphate + 5-amino-1-(5-phospho-β-D-ribosyl)imidazole  (cytosol)
   Genes: BMW93_RS11010

5. amidophosphoribosyltransferase (PRPPAMIDOTRANS-RXN)
   5-phospho-β-D-ribosylamine + diphosphate + L-glutamate <=> 5-phospho-α-D-ribose 1-diphosphate + L-glutamine + H2O  (cytosol)
   Genes: BMW93_RS11715

Genes: BMW93_RS11010, BMW93_RS30740, BMW93_RS16595, BMW93_RS29480, BMW93_RS11715